Riboflavin, FMN, and FAD Metabolism in an organism or community that the file does not name
Subsystem of 07_14_2015_model (marichards/methanococcus), a genome-scale metabolic model of an organism or community that the file does not name. It holds 8 reactions and 4 genes.

1. 5-amino-6-(5-phosphoribitylamino)uracil:NADP+ 1'-oxidoreductase, EC 1.1.1.193
   NADP + 5-Amino-6-5-phosphoribitylaminouracil <-> H + NADPH + 5-Amino-6-5-phosphoribosylaminouracil  (cytosol)
   Genes: mmp1348

2. 3,4-Dihydroxy-2-butanone 4-phosphate synthase, EC 4.1.99.12
   D-Ribulose5-phosphate -> H + Formate + 3-4-dihydroxy-2-butanone4-phosphate  (cytosol)
   Genes: mmp0183

3. 6,7-Dimethyl-8-(1-D-ribityl)lumazine:6,7-dimethyl-8-(1-D-ribityl), EC 2.5.1.9
   4-1-D-Ribitylamino-5-aminouracil + 3-4-dihydroxy-2-butanone4-phosphate <-> H + 2 H2O + Phosphate + 6-7-Dimethyl-8-1-D-ribityllumazine  (cytosol)
   Genes: mmp0050

4. 6,7-Dimethyl-8-(1-D-ribityl)lumazine:6,7-dimethyl-8-(1-D-ribityl), EC 2.5.1.9
   2 6-7-Dimethyl-8-1-D-ribityllumazine -> 4-1-D-Ribitylamino-5-aminouracil + Riboflavin  (cytosol)
   Genes: mmp0180

5. GTP 7,8-8,9-dihydrolase (pyrophosphate-forming), EC 3.5.4.25
   3 H2O + GTP -> H + Formate + PPi + 2_5-Diamino-6-5'-phosphoribosylamino-4-pyrimidineone  (cytosol)
   Genes: mmp0183

6. 2,5-Diamino-6-hydroxy-4-(5-phosphoribosylamino)-pyrimidine, EC 3.5.4.26
   H + H2O + 2_5-Diamino-6-5'-phosphoribosylamino-4-pyrimidineone -> NH3 + 5-Amino-6-5-phosphoribosylaminouracil  (cytosol)
   Genes: mmp1348

7. pyrimidine phosphatase, EC 3.1.3.-
   H2O + 5-Amino-6-5-phosphoribitylaminouracil -> H + Phosphate + 4-1-D-Ribitylamino-5-aminouracil  (cytosol)

8. ATP:FMN adenylyltransferase, EC 2.7.7.2
   ATP + FMN -> PPi + FAD  (cytosol)